One subsystem of NT5040 (franciscozorrilla/melanie_screen_GEMs), a genome-scale metabolic model of an organism or community that the file does not name: 4 reactions and 2 genes.
The model file names no subsystems; reactions are grouped by the subsystem or pathway that their identifiers have in BiGG, VMH, KEGG or MetaCyc, so a group may be only a fragment of its pathway.

- H2O + Xylan (4 backbone units, 1 glcur side chain) <=> D-Glucuronate + Xylotetraose in the cytosol. Alpha-glucuronidase, de-branching xylan, no gene assigned.
- 3 H2O + Xylotetraose <=> 4 D-Xylose in the cytosol. Exo-xylosidase, encoded by NZ_DS499536_1_4 or NZ_DS499548_1_44.
- 2 H2O + Xylotriose <=> 3 D-Xylose in the cytosol. Exo-xylosidase, encoded by NZ_DS499536_1_4 or NZ_DS499548_1_44.
- H2O + Xylobiose <=> 2 D-Xylose in the cytosol. Exo-xylosidase, encoded by NZ_DS499536_1_4 or NZ_DS499548_1_44.

Genes: NZ_DS499536_1_4, NZ_DS499548_1_44

Subsystem: Xylan Metabolism